One subsystem of AGORA2 Escherichia coli PA25, a genome-scale metabolic model of Escherichia coli PA25, version 2.01: 4 reactions and 3 genes.

1. Dimethylallyltranstransferase, EC 2.5.1.1
   Dimethylallyl diphosphate + Isopentenyl diphosphate => Geranyl diphosphate + Diphosphate  (cytosol)
   Genes: unknown gene and ECPA25_RS07175 and ECPA25_RS23625 and unknown gene
   Rhea 22411; KEGG R01658; MetaNetX MNXR97512

2. Geranyltranstransferase, EC 2.5.1.10
   Geranyl diphosphate + Isopentenyl diphosphate => Farnesyl diphosphate + Diphosphate  (cytosol)
   Genes: ECPA25_RS23625 and ECPA25_RS07175 and unknown genes
   Rhea 19364; KEGG R02003; MetaNetX MNXR99634

3. Farnesyltranstransferase, EC 2.5.1.29
   Farnesyl diphosphate + Isopentenyl diphosphate => 2-trans,6-trans,10-trans-geranylgeranyl diphosphate(3-) + Diphosphate  (cytosol)
   Genes: ECPA25_RS07175
   MetaNetX MNXR55435

4. Farnesyltranstransferase (Trans, Trans, Cis-Geranylgeranyl Diphosphate-Generating), EC 2.5.1.-
   Farnesyl diphosphate + Isopentenyl diphosphate => Diphosphate + trans,trans,cis-Geranylgeranyl diphosphate  (cytosol)
   Genes: ECPA25_RS00140
   MetaNetX MNXR99666

Genes: ECPA25_RS07175, ECPA25_RS23625, ECPA25_RS00140

Subsystem: Cholesterol metabolism